2024225.0 (lanl/friendlyNets): Lysine biosynthesis
Organism: Prevotella sp. P5-108
14 reactions and 9 genes.
The model file names no subsystems; reactions are grouped by the subsystem or pathway that their identifiers have in BiGG, VMH, KEGG or MetaCyc, so a group may be only a fragment of its pathway.

reaction | equation | compartment | EC | gene rule | PMID
L-aspartate-4-semialdehyde hydro-lyase [adding pyruvate and cyclizing; (2S,4S)-4-hydroxy-2,3,4,5-tetrahydrodipicolinate-forming] | Pyruvate + L-Aspartate4-semialdehyde <=> (2S,4S)-4-Hydroxy-2,3,4,5-tetrahydrodipicolinate + H2O + H+ | cytosol | 4.3.3.7 | WP_022311052.1 | -
2,3,4,5-tetrahydrodipicolinate:NADP+ 4-oxidoreductase | H2O + NADP + tetrahydrodipicolinate <=> NADPH + H+ + (2S,4S)-4-Hydroxy-2,3,4,5-tetrahydrodipicolinate | cytosol | - | WP_094388855.1 | -
2,3,4,5-tetrahydrodipicolinate:NAD+ 4-oxidoreductase | H2O + NAD + tetrahydrodipicolinate <=> NADH + H+ + (2S,4S)-4-Hydroxy-2,3,4,5-tetrahydrodipicolinate | cytosol | 1.17.1.8 | WP_094388855.1 | -
LL-2,6-Diaminoheptanedioate 2-epimerase | LL-2,6-Diaminopimelate <=> meso-2,6-Diaminopimelate | cytosol | 5.1.1.7 | WP_094387096.1 | -
UDP-N-acetylmuramoyl-L-alanyl-D-glutamate:(L)-meso-2,6-diaminoheptanedioate gamma-ligase (ADP-forming) | UDP-N-acetylmuramoyl-L-alanyl-D-glutamate + ATP + meso-2,6-Diaminopimelate => UDP-N-acetylmuramoyl-L-alanyl-D-gamma-glutamyl-meso-2-6-diaminopimelate + ADP + Phosphate + H+ | cytosol | 6.3.2.13 | WP_094465972.1 | -
UDP-N-acetylmuramoyl-L-alanyl-D-glutamyl-meso-2,6-diaminoheptanedioate:D-alanyl-D-alanine ligase(ADP-forming) | ATP + Ala-Ala + UDP-N-acetylmuramoyl-L-alanyl-D-gamma-glutamyl-meso-2-6-diaminopimelate => ADP + Phosphate + H+ + UDP-N-acetylmuramoyl-L-alanyl-D-glutamyl-6-carboxy-L-lysyl-D-alanyl- D-alanine | cytosol | 6.3.2.10, 6.3.2.15 | WP_094466007.1 or WP_094466734.1 | -
meso-2,6-diaminoheptanedioate:NADP+ oxidoreductase (deaminating) | H2O + NADP + meso-2,6-Diaminopimelate <=> L-2-Amino-6-oxopimelate + NADPH + NH3 + H+ | cytosol | 1.4.1.16 | WP_094466386.1 | -
rxn03012 | L-2-Amino-6-oxopimelate => H2O + H+ + tetrahydrodipicolinate | cytosol | 3.5.99.- | - | -
2,3,4,5-Tetrahydrodipicolinate:NADP+ oxidoreductase | NADP + tetrahydrodipicolinate <=> NADPH + H+ + Dihydrodipicolinate | cytosol | 1.3.1.26 | WP_094388855.1 | -
Acetyl-CoA:L-2,3,4,5-tetrahydrodipicolinate N2-acetyltransferase | H2O + Acetyl-CoA + tetrahydrodipicolinate => CoA + L-2-Acetamido-6-oxopimelate | cytosol | 2.3.1.89 | - | -
Acetyl-L,L-diaminopimelate aminotransferase | L-2-Acetamido-6-oxopimelate + L-Glutamate => N-acetyl-LL-2,6-diaminopimelate + 2-Oxoglutarate | cytosol | 2.6.1.- | - | -
LL-2,6-diaminoheptanedioate:2-oxoglutarate aminotransferase | 2-Oxoglutarate + LL-2,6-Diaminopimelate => tetrahydrodipicolinate + H2O + L-Glutamate + H+ | cytosol | 2.6.1.83 | WP_094389372.1 | -
N6-Acetyl-LL-2,6-diaminoheptanedioate amidohydrolase | H2O + N-acetyl-LL-2,6-diaminopimelate => Acetate + LL-2,6-Diaminopimelate | cytosol | 3.5.1.47 | - | -
meso-2,6-diaminoheptanedioate carboxy-lyase (L-lysine-forming) | H+ + meso-2,6-Diaminopimelate => L-Lysine + CO2 | cytosol | 4.1.1.20 | WP_022311447.1 | -